One subsystem of AGORA2 Escherichia coli KTE240, a genome-scale metabolic model of Escherichia coli KTE240, version 2.01: 32 reactions and 37 genes.

1. acyl-CoA dehydrogenase (Isobutiryl-CoA), EC 1.3.8.1
   2 isobutyryl-CoA(4-) + O2 → 2 2-Methylprop-2-enoyl-CoA + 2 Water  (cytosol)
   Genes: A19A_RS19585

2. (2S)-alpha-Leucine 2,3-aminomutase
   L-leucine ⇌ (3R)-beta-Leucine  (cytosol)
   Genes: WP_001298341.1 or A19A_RS10830

3. dihydroxy-acid dehydratase (2,3-dihydroxy-3-methylbutanoate), EC 4.2.1.9
   (R)-2,3-Dihydroxy-3-methylbutanoate → 3-methyl-2-oxobutanoate + Water  (cytosol)
   Genes: 1181782.3.4132.peg

4. 3-methyl-2-oxobutanoate synthase, EC 2.3.3.13, 4.1.3.12
   3-Carboxy-3-hydroxy-4-methylpentanoate + Coenzyme A + proton ⇌ 3-methyl-2-oxobutanoate + Acetyl-CoA + Water  (cytosol)
   Genes: 1181782.3.520.peg

5. Valine Transaminase, EC 2.6.1.42, 2.6.1.6
   2-Oxoglutarate + L-valine ⇌ 3-methyl-2-oxobutanoate + L-glutamate  (cytosol)
   Genes: 1181782.3.4131_18.peg

6. Valine-pyruvate aminotransferase, reversible, EC 2.6.1.66
   Pyruvate + L-valine ⇌ 3-methyl-2-oxobutanoate + L-alanine  (cytosol)
   Genes: 1181782.3.3941.peg

7. Isoleucine Transaminase, EC 2.6.1.42
   2-Oxoglutarate + L-isoleucine ⇌ 3-methyl-2-oxopentanoate + L-glutamate  (cytosol)
   Genes: 1181782.3.4131_18.peg

8. 2-oxoisovalerate dehydrogenase (acylating; 3-methyl-2-oxopentanoate), EC 1.2.1.25
   3-methyl-2-oxopentanoate + Coenzyme A + Nicotinamide adenine dinucleotide → 2-methylbutanoyl-CoA(4-) + Carbon dioxide + Nicotinamide adenine dinucleotide - reduced  (cytosol)

9. (S)-2-methylbutanoyl-CoA:oxygen 2,3-oxidoreductase, EC 1.3.8.1
   2 2-methylbutanoyl-CoA(4-) + O2 → 2 2-methylcrotonoyl-CoA(4-) + 2 Water  (cytosol)
   Genes: A19A_RS19585

10. Leucine Transaminase, EC 2.6.1.42, 2.6.1.6, 2.6.1.67
   2-Oxoglutarate + L-leucine ⇌ 4-methyl-2-oxopentanoate + L-glutamate  (cytosol)
   Genes: 1181782.3.4131_18.peg

11. 2-oxoisovalerate dehydrogenase (acylating; 4-methyl-2-oxopentaoate), EC 1.2.1.25
   4-methyl-2-oxopentanoate + Coenzyme A + Nicotinamide adenine dinucleotide ⇌ Carbon dioxide + Isovaleryl-CoA + Nicotinamide adenine dinucleotide - reduced  (cytosol)

12. 3 hydroxyisobutyrate dehydrogenase, EC 1.1.1.31
   3-hydroxy-2-methylpropanoate + Nicotinamide adenine dinucleotide → 2-methyl-3-oxopropanoate + proton + Nicotinamide adenine dinucleotide - reduced  (cytosol)
   Genes: A19A_RS02855 or A19A_RS10480

13. (2R,3S)-3-methylmalate:NAD+ oxidoreductase
   D-erythro-3-Methylmalate + Nicotinamide adenine dinucleotide → 2-Oxobutanoate + Carbon dioxide + Nicotinamide adenine dinucleotide - reduced  (cytosol)
   Genes: 1181782.3.519.peg

14. (S)-2-Aceto-2-hydroxybutanoate pyruvate-lyase (carboxylating), EC 2.2.1.6
   2-Oxobutanoate + Hydroxy ethyl Thiamin diphosphate ⇌ (S)-2-Aceto-2-hydroxybutanoate + Thiamine diphosphate  (cytosol)
   Genes: 1181782.3.4046_7.peg or 1181782.3.4047_6.peg or 1181782.3.4129_6.peg or 1181782.3.4130_7.peg or 1181782.3.523_6.peg or 1181782.3.524_7.peg

15. (S)-2-Aceto-2-hydroxybutanoate isomerase, EC 1.1.1.86, 5.4.99.3
   (S)-2-Aceto-2-hydroxybutanoate ⇌ (R)-3-Hydroxy-3-methyl-2-oxopentanoate  (cytosol)
   Genes: (WP_001296589.1 or A19A_RS03300) or (WP_001296589.1 or A19A_RS03300)

16. (R)-2,3-Dihydroxy-3-methylpentanoate:NADP+ oxidoreductase, EC 1.1.1.86
   (R)-2,3-Dihydroxy-3-methylpentanoate + Nicotinamide adenine dinucleotide phosphate ⇌ (R)-3-Hydroxy-3-methyl-2-oxopentanoate + proton + Nicotinamide adenine dinucleotide phosphate - reduced  (cytosol)
   Genes: (A19A_RS03300 or WP_001296589.1) or (A19A_RS03300 or WP_001296589.1)

17. ketol-acid reductoisomerase (2-Acetolactate), EC 1.1.1.86
   (S)-2-Aceto-2-hydroxybutanoate + proton + Nicotinamide adenine dinucleotide phosphate - reduced ⇌ (R)-2,3-Dihydroxy-3-methylpentanoate + Nicotinamide adenine dinucleotide phosphate  (cytosol)
   Genes: 1181782.3.4135.peg

18. Dihydroxy-acid dehydratase (2,3-dihydroxy-3-methylpentanoate), EC 4.2.1.9
   (R)-2,3-Dihydroxy-3-methylpentanoate → 3-methyl-2-oxopentanoate + Water  (cytosol)
   Genes: 1181782.3.4132.peg

19. pyruvatethiamin diphosphate acetaldehydetransferase, EC 2.2.1.6
   proton + Pyruvate + Thiamine diphosphate → Carbon dioxide + Hydroxy ethyl Thiamin diphosphate  (cytosol)
   Genes: ((A19A_RS03325 or A19A_RS20390 or WP_001252744.1 or A19A_RS03740) and (A19A_RS03735 or A19A_RS20395 or A19A_RS03330)) or A19A_RS20205 or (WP_000751617.1 or WP_000168473.1)

20. 2-Acetolactate pyruvate-lyase (carboxylating), EC 2.2.1.6
   (S)-2-Acetolactate + Thiamine diphosphate ⇌ Hydroxy ethyl Thiamin diphosphate + Pyruvate  (cytosol)
   Genes: 1181782.3.4046_7.peg or 1181782.3.4047_6.peg or 1181782.3.4129_6.peg or 1181782.3.4130_7.peg or 1181782.3.523_6.peg or 1181782.3.524_7.peg

21. acetolactate synthase, EC 2.2.1.6
   proton + 2 Pyruvate → (S)-2-Acetolactate + Carbon dioxide  (cytosol)
   Genes: WP_000751617.1 or WP_000168473.1

22. (S)-2-Acetolactate isomerase, EC 5.4.99.3, 1.1.1.86
   (S)-2-Acetolactate ⇌ 2-Oxo-3-hydroxyisovalerate  (cytosol)
   Genes: 1181782.3.4135.peg

23. ketol-acid reductoisomerase (2,3-dihydroxy-3-methylbutanoate), EC 1.1.1.86
   (R)-2,3-Dihydroxy-3-methylbutanoate + Nicotinamide adenine dinucleotide phosphate ⇌ 2-Oxo-3-hydroxyisovalerate + proton + Nicotinamide adenine dinucleotide phosphate - reduced  (cytosol)
   Genes: 1181782.3.4135.peg

24. ketol-acid reductoisomerase (2,3-dihydroxy-3-methylbutanoate), EC 1.1.1.86
   (R)-2,3-Dihydroxy-3-methylbutanoate + Nicotinamide adenine dinucleotide phosphate ⇌ (S)-2-Acetolactate + proton + Nicotinamide adenine dinucleotide phosphate - reduced  (cytosol)
   Genes: 1181782.3.4135.peg

25. Lipoamide synthase, EC 1.2.4.1
   S-Acetyldihydrolipoamide + Thiamine diphosphate → Hydroxy ethyl Thiamin diphosphate + lipoamide  (cytosol)
   Genes: A19A_RS20205

26. 3-isopropylmalate dehydrogenase (EC 1.1.1.85)
   3-Carboxy-2-hydroxy-4-methylpentanoate + Nicotinamide adenine dinucleotide ⇌ 3-Carboxy-4-methyl-2-oxopentanoate + proton + Nicotinamide adenine dinucleotide - reduced  (cytosol)
   Genes: 1181782.3.519.peg

27. 2-Oxo-4-methyl-3-carboxypentanoate decarboxylation, EC 1.1.1.85
   3-Carboxy-4-methyl-2-oxopentanoate + proton → 4-methyl-2-oxopentanoate + Carbon dioxide  (cytosol)

28. 3-isopropylmalate dehydratase, EC 4.2.1.33
   3-Carboxy-2-hydroxy-4-methylpentanoate ⇌ 2-Isopropylmaleate + Water  (cytosol)
   Genes: 1181782.3.517_16.peg or 1181782.3.518_15.peg

29. 2-isopropylmalate hydratase, EC 4.2.1.33
   2-Isopropylmaleate + Water ⇌ 3-Carboxy-3-hydroxy-4-methylpentanoate  (cytosol)
   Genes: 1181782.3.517_16.peg or 1181782.3.518_15.peg

30. 2-Methylacetyl-CoA thiolase, EC 2.3.1.16
   2-methylacetoacetyl-CoA(4-) + Coenzyme A → Acetyl-CoA + Propanoyl-CoA  (cytosol)
   Genes: A19A_RS02860 or WP_000438747.1 or WP_000531977.1 or A19A_RS10475

31. (2R,3S)-2-methylmalyl-CoA hydro-lyase (2-methylfumaryl-CoA-forming)
   L-erythro-3-Methylmalyl-CoA ⇌ Water + proton + Mesaconyl-CoA  (cytosol)
   Genes: WP_001059070.1 or A19A_RS02855 or A19A_RS10480

32. methylmalonate-semialdehyde dehydrogenase (propanol), EC 1.2.1.27
   Coenzyme A + Nicotinamide adenine dinucleotide + Propanal → proton + Nicotinamide adenine dinucleotide - reduced + Propanoyl-CoA  (cytosol)
   Genes: A19A_RS22635

Genes: A19A_RS03300, WP_001296589.1, 1181782.3.520.peg, 1181782.3.4046_7.peg, 1181782.3.4047_6.peg, 1181782.3.4129_6.peg, 1181782.3.4130_7.peg, 1181782.3.523_6.peg, 1181782.3.524_7.peg, WP_000751617.1, WP_000168473.1, A19A_RS03325, A19A_RS20390, WP_001252744.1, A19A_RS03740, A19A_RS03735, A19A_RS20395, A19A_RS03330, A19A_RS20205, A19A_RS19585, 1181782.3.4135.peg, WP_001298341.1, A19A_RS10830, 1181782.3.4132.peg, A19A_RS02855, A19A_RS10480, 1181782.3.4131_18.peg, 1181782.3.519.peg, 1181782.3.517_16.peg, 1181782.3.518_15.peg, A19A_RS02860, WP_000438747.1, WP_000531977.1, A19A_RS10475, WP_001059070.1, A19A_RS22635, 1181782.3.3941.peg

Subsystem: Valine, leucine, and isoleucine metabolism